A KEGG organism pathway
Organism: Rickettsia rickettsii Colombia (Prokaryotes > Bacteria > Alphaproteobacteria > Rickettsia)
The steps and any description are KEGG's general ones. This genome's genes are matched to them by orthology.

Reaction sequence 1
1. Acetyl-[acyl-carrier protein] + Malonyl-[acyl-carrier protein] => Acetoacetyl-[acp]. Acetyl-[acyl-carrier protein] + Malonyl-[acyl-carrier protein] <=> Acetoacetyl-[acp] + CO2 + Acyl-carrier protein (R04355, EC 2.3.1.179). Catalysed by 3-oxoacyl-[acyl-carrier-protein] synthase II: RPL_06545.
2. Acetoacetyl-[acp] => (3R)-3-Hydroxybutanoyl-[acyl-carrier protein]. (3R)-3-Hydroxybutanoyl-[acyl-carrier protein] + NADP+ <=> Acetoacetyl-[acp] + NADPH + H+ (R04533, EC 1.1.1.100). Catalysed by 3-oxoacyl-[acyl-carrier protein] reductase: fabG (RPL_06535).
3. (3R)-3-Hydroxybutanoyl-[acyl-carrier protein] => But-2-enoyl-[acyl-carrier protein]. (3R)-3-Hydroxybutanoyl-[acyl-carrier protein] <=> But-2-enoyl-[acyl-carrier protein] + H2O (R04428, EC 4.2.1.59). Catalysed by 3-hydroxyacyl-[acyl-carrier-protein] dehydratase: fabZ (RPL_00040).
4. But-2-enoyl-[acyl-carrier protein] => Butyryl-[acp]. Butyryl-[acp] + NAD+ <=> But-2-enoyl-[acyl-carrier protein] + NADH + H+ (R04429, EC 1.3.1.9). Catalysed by enoyl-[acyl-carrier protein] reductase I: RPL_02770. Alternatively: Butyryl-[acp] + NADP+ <=> But-2-enoyl-[acyl-carrier protein] + NADPH + H+ (R04430, EC 1.3.1.10). Catalysed by enoyl-[acyl-carrier protein] reductase I: RPL_02770.
5. Butyryl-[acp] + Malonyl-[acyl-carrier protein] => 3-Oxohexanoyl-[acp]. Butyryl-[acp] + Malonyl-[acyl-carrier protein] <=> 3-Oxohexanoyl-[acp] + CO2 + Acyl-carrier protein (R04952, EC 2.3.1.179). Catalysed by 3-oxoacyl-[acyl-carrier-protein] synthase II: RPL_06545.
6. 3-Oxohexanoyl-[acp] => (3R)-3-Hydroxyhexanoyl-[acyl-carrier protein]. (3R)-3-Hydroxyhexanoyl-[acyl-carrier protein] + NADP+ <=> 3-Oxohexanoyl-[acp] + NADPH + H+ (R04953, EC 1.1.1.100). Catalysed by 3-oxoacyl-[acyl-carrier protein] reductase: fabG.
7. (3R)-3-Hydroxyhexanoyl-[acyl-carrier protein] => trans-Hex-2-enoyl-[acp]. (3R)-3-Hydroxyhexanoyl-[acyl-carrier protein] <=> trans-Hex-2-enoyl-[acp] + H2O (R04954, EC 4.2.1.59). Catalysed by 3-hydroxyacyl-[acyl-carrier-protein] dehydratase: fabZ.
8. trans-Hex-2-enoyl-[acp] => Hexanoyl-[acp]. Hexanoyl-[acp] + NAD+ <=> trans-Hex-2-enoyl-[acp] + NADH + H+ (R04955, EC 1.3.1.9). Catalysed by enoyl-[acyl-carrier protein] reductase I: RPL_02770. Alternatively: Hexanoyl-[acp] + NADP+ <=> trans-Hex-2-enoyl-[acp] + NADPH + H+ (R04956, EC 1.3.1.10). Catalysed by enoyl-[acyl-carrier protein] reductase I: RPL_02770.
9. Hexanoyl-[acp] + Malonyl-[acyl-carrier protein] => 3-Oxooctanoyl-[acp]. Hexanoyl-[acp] + Malonyl-[acyl-carrier protein] <=> 3-Oxooctanoyl-[acp] + CO2 + Acyl-carrier protein (R04957, EC 2.3.1.179). Catalysed by 3-oxoacyl-[acyl-carrier-protein] synthase II: RPL_06545.
10. 3-Oxooctanoyl-[acp] => (3R)-3-Hydroxyoctanoyl-[acyl-carrier protein]. (3R)-3-Hydroxyoctanoyl-[acyl-carrier protein] + NADP+ <=> 3-Oxooctanoyl-[acp] + NADPH + H+ (R04536, EC 1.1.1.100). Catalysed by 3-oxoacyl-[acyl-carrier protein] reductase: fabG.
11. (3R)-3-Hydroxyoctanoyl-[acyl-carrier protein] => trans-Oct-2-enoyl-[acp]. (3R)-3-Hydroxyoctanoyl-[acyl-carrier protein] <=> trans-Oct-2-enoyl-[acp] + H2O (R04537, EC 4.2.1.59). Catalysed by 3-hydroxyacyl-[acyl-carrier-protein] dehydratase: fabZ.
12. trans-Oct-2-enoyl-[acp] => Octanoyl-[acp]. Octanoyl-[acp] + NAD+ <=> trans-Oct-2-enoyl-[acp] + NADH + H+ (R04958, EC 1.3.1.9). Catalysed by enoyl-[acyl-carrier protein] reductase I: RPL_02770. Alternatively: Octanoyl-[acp] + NADP+ <=> trans-Oct-2-enoyl-[acp] + NADPH + H+ (R04959, EC 1.3.1.10). Catalysed by enoyl-[acyl-carrier protein] reductase I: RPL_02770.
13. Octanoyl-[acp] + Malonyl-[acyl-carrier protein] => 3-Oxodecanoyl-[acp]. Octanoyl-[acp] + Malonyl-[acyl-carrier protein] <=> 3-Oxodecanoyl-[acp] + CO2 + Acyl-carrier protein (R04960, EC 2.3.1.179). Catalysed by 3-oxoacyl-[acyl-carrier-protein] synthase II: RPL_06545.
14. 3-Oxodecanoyl-[acp] => (3R)-3-Hydroxydecanoyl-[acyl-carrier protein]. (3R)-3-Hydroxydecanoyl-[acyl-carrier protein] + NADP+ <=> 3-Oxodecanoyl-[acp] + NADPH (R04534, EC 1.1.1.100). Catalysed by 3-oxoacyl-[acyl-carrier protein] reductase: fabG.
15. (3R)-3-Hydroxydecanoyl-[acyl-carrier protein] => trans-Dec-2-enoyl-[acp]. (3R)-3-Hydroxydecanoyl-[acyl-carrier protein] <=> trans-Dec-2-enoyl-[acp] + H2O (R04535, EC 4.2.1.59). Catalysed by 3-hydroxyacyl-[acyl-carrier-protein] dehydratase: fabZ.
16. trans-Dec-2-enoyl-[acp] => Decanoyl-[acp]. Decanoyl-[acp] + NAD+ <=> trans-Dec-2-enoyl-[acp] + NADH + H+ (R04961, EC 1.3.1.9). Catalysed by enoyl-[acyl-carrier protein] reductase I: RPL_02770. Alternatively: Decanoyl-[acp] + NADP+ <=> trans-Dec-2-enoyl-[acp] + NADPH + H+ (R04962, EC 1.3.1.10). Catalysed by enoyl-[acyl-carrier protein] reductase I: RPL_02770.
17. Decanoyl-[acp] + Malonyl-[acyl-carrier protein] => 3-Oxododecanoyl-[acp]. Decanoyl-[acp] + Malonyl-[acyl-carrier protein] <=> 3-Oxododecanoyl-[acp] + CO2 + Acyl-carrier protein (R04963, EC 2.3.1.179). Catalysed by 3-oxoacyl-[acyl-carrier-protein] synthase II: RPL_06545.
18. 3-Oxododecanoyl-[acp] => (3R)-3-Hydroxydodecanoyl-[acyl-carrier protein]. (3R)-3-Hydroxydodecanoyl-[acyl-carrier protein] + NADP+ <=> 3-Oxododecanoyl-[acp] + NADPH + H+ (R04964, EC 1.1.1.100). Catalysed by 3-oxoacyl-[acyl-carrier protein] reductase: fabG.
19. (3R)-3-Hydroxydodecanoyl-[acyl-carrier protein] => trans-Dodec-2-enoyl-[acp]. (3R)-3-Hydroxydodecanoyl-[acyl-carrier protein] <=> trans-Dodec-2-enoyl-[acp] + H2O (R04965, EC 4.2.1.59). Catalysed by 3-hydroxyacyl-[acyl-carrier-protein] dehydratase: fabZ.
20. trans-Dodec-2-enoyl-[acp] => Dodecanoyl-[acyl-carrier protein]. Dodecanoyl-[acyl-carrier protein] + NAD+ <=> trans-Dodec-2-enoyl-[acp] + NADH + H+ (R04724, EC 1.3.1.9). Catalysed by enoyl-[acyl-carrier protein] reductase I: RPL_02770. Alternatively: Dodecanoyl-[acyl-carrier protein] + NADP+ <=> trans-Dodec-2-enoyl-[acp] + NADPH + H+ (R04725, EC 1.3.1.10). Catalysed by enoyl-[acyl-carrier protein] reductase I: RPL_02770.
21. Dodecanoyl-[acyl-carrier protein] + Malonyl-[acyl-carrier protein] => 3-Oxotetradecanoyl-[acp]. Dodecanoyl-[acyl-carrier protein] + Malonyl-[acyl-carrier protein] <=> 3-Oxotetradecanoyl-[acp] + CO2 + Acyl-carrier protein (R04726, EC 2.3.1.179). Catalysed by 3-oxoacyl-[acyl-carrier-protein] synthase II: RPL_06545.
22. 3-Oxotetradecanoyl-[acp] => (3R)-3-Hydroxytetradecanoyl-[acyl-carrier protein]. (3R)-3-Hydroxytetradecanoyl-[acyl-carrier protein] + NADP+ <=> 3-Oxotetradecanoyl-[acp] + NADPH + H+ (R04566, EC 1.1.1.100). Catalysed by 3-oxoacyl-[acyl-carrier protein] reductase: fabG.
23. (3R)-3-Hydroxytetradecanoyl-[acyl-carrier protein] => trans-Tetradec-2-enoyl-[acp]. (3R)-3-Hydroxytetradecanoyl-[acyl-carrier protein] <=> trans-Tetradec-2-enoyl-[acp] + H2O (R04568, EC 4.2.1.59). Catalysed by 3-hydroxyacyl-[acyl-carrier-protein] dehydratase: fabZ.
24. trans-Tetradec-2-enoyl-[acp] => Tetradecanoyl-[acp]. Tetradecanoyl-[acp] + NAD+ <=> trans-Tetradec-2-enoyl-[acp] + NADH + H+ (R04966, EC 1.3.1.9). Catalysed by enoyl-[acyl-carrier protein] reductase I: RPL_02770. Alternatively: Tetradecanoyl-[acp] + NADP+ <=> trans-Tetradec-2-enoyl-[acp] + NADPH + H+ (R04967, EC 1.3.1.10). Catalysed by enoyl-[acyl-carrier protein] reductase I: RPL_02770.
25. Tetradecanoyl-[acp] + Malonyl-[acyl-carrier protein] => 3-Oxohexadecanoyl-[acp]. Tetradecanoyl-[acp] + Malonyl-[acyl-carrier protein] <=> 3-Oxohexadecanoyl-[acp] + CO2 + Acyl-carrier protein (R04968, EC 2.3.1.179). Catalysed by 3-oxoacyl-[acyl-carrier-protein] synthase II: RPL_06545.
26. 3-Oxohexadecanoyl-[acp] => (3R)-3-Hydroxypalmitoyl-[acyl-carrier protein]. (3R)-3-Hydroxypalmitoyl-[acyl-carrier protein] + NADP+ <=> 3-Oxohexadecanoyl-[acp] + NADPH + H+ (R04543, EC 1.1.1.100). Catalysed by 3-oxoacyl-[acyl-carrier protein] reductase: fabG.
27. (3R)-3-Hydroxypalmitoyl-[acyl-carrier protein] => trans-Hexadec-2-enoyl-[acp]. (3R)-3-Hydroxypalmitoyl-[acyl-carrier protein] <=> trans-Hexadec-2-enoyl-[acp] + H2O (R04544, EC 4.2.1.59). Catalysed by 3-hydroxyacyl-[acyl-carrier-protein] dehydratase: fabZ.
28. trans-Hexadec-2-enoyl-[acp] => Hexadecanoyl-[acp]. Hexadecanoyl-[acp] + NAD+ <=> trans-Hexadec-2-enoyl-[acp] + NADH + H+ (R04969, EC 1.3.1.9). Catalysed by enoyl-[acyl-carrier protein] reductase I: RPL_02770. Alternatively: Hexadecanoyl-[acp] + NADP+ <=> trans-Hexadec-2-enoyl-[acp] + NADPH + H+ (R04970, EC 1.3.1.10). Catalysed by enoyl-[acyl-carrier protein] reductase I: RPL_02770.

Reaction sequence 2 (genes listed for only part of it)
1. Acetyl-CoA => Malonyl-CoA. Reaction R00742. No gene is listed for this step.
2. Malonyl-CoA => Malonyl-[acyl-carrier protein]. Malonyl-CoA + Acyl-carrier protein <=> CoA + Malonyl-[acyl-carrier protein] (R01626, EC 2.3.1.39). Catalysed by [acyl-carrier-protein] S-malonyltransferase: RPL_06235.
3. From the substrate of step 1: Acetyl-CoA => Acetyl-[acyl-carrier protein]. Reaction R01624. No gene is listed for this step.
4. Acetyl-[acyl-carrier protein] + Malonyl-[acyl-carrier protein] => Acetoacetyl-[acp]. Reaction R04355 (RPL_06545), as in step 1 of reaction sequence 1.
* Alternative to steps 3-4: Acetyl-CoA + Malonyl-[acyl-carrier protein] => Acetoacetyl-[acp]. Acetyl-CoA + Malonyl-[acyl-carrier protein] <=> Acetoacetyl-[acp] + CoA + CO2 (R10707, EC 2.3.1.180). Catalysed by 3-oxoacyl-[acyl-carrier-protein] synthase III: RPL_06605.

Further reactions
* Hexadecanoyl-[acp] => 3-Oxostearoyl-[acp]. Hexadecanoyl-[acp] + Malonyl-[acyl-carrier protein] <=> 3-Oxostearoyl-[acp] + Acyl-carrier protein + CO2 (R07762, EC 2.3.1.179). Catalysed by 3-oxoacyl-[acyl-carrier-protein] synthase II: RPL_06545.
* 3-Oxostearoyl-[acp] => (3R)-3-Hydroxyoctadecanoyl-[acyl-carrier protein]. 3-Oxostearoyl-[acp] + NADPH + H+ <=> (3R)-3-Hydroxyoctadecanoyl-[acyl-carrier protein] + NADP+ (R07763, EC 1.1.1.100). Catalysed by 3-oxoacyl-[acyl-carrier protein] reductase: fabG.
* (3R)-3-Hydroxyoctadecanoyl-[acyl-carrier protein] => (2E)-Octadecenoyl-[acp]. (3R)-3-Hydroxyoctadecanoyl-[acyl-carrier protein] <=> (2E)-Octadecenoyl-[acp] + H2O (R07764, EC 2.3.1.-, 4.2.1.-). Catalysed by 3-hydroxyacyl-[acyl-carrier-protein] dehydratase: fabZ.
* (2E)-Octadecenoyl-[acp] => Octadecanoyl-[acyl-carrier protein]. (2E)-Octadecenoyl-[acp] + NADH + H+ <=> Octadecanoyl-[acyl-carrier protein] + NAD+ (R07765, EC 1.3.1.9). Catalysed by enoyl-[acyl-carrier protein] reductase I: RPL_02770.
* Links Stearoyl-CoA and Oleoyl-CoA. Stearoyl-CoA + 2 Ferrocytochrome b5 + Oxygen + 2 H+ <=> Oleoyl-CoA + 2 Ferricytochrome b5 + 2 H2O (R02222, EC 1.14.19.1). Catalysed by stearoyl-CoA desaturase (Delta-9 desaturase): RPL_00380.

This pathway is Fatty acid metabolism - Rickettsia rickettsii Colombia.
KEGG pathway rrc01212
Class: Pathway map

Modules complete in this genome
* Fatty acid biosynthesis, elongation (M00083)
